# Valine, leucine and isoleucine degradation - Escherichia coli LF82
KEGG pathway elf00280
Organism: Escherichia coli LF82 (Prokaryotes > Bacteria > Enterobacteria > Escherichia)
Genes are placed on KEGG's reference pathway by orthology. The organism may not use every step.
Class: Metabolism > Amino acid metabolism

[Reactions]
L-Leucine <=> 4-Methyl-2-oxopentanoate. L-Leucine + 2-Oxoglutarate <=> 4-Methyl-2-oxopentanoate + L-Glutamate (R01090, EC 2.6.1.42). Catalysed by branched-chain amino acid aminotransferase: ilvE (LF82_1105).
Enzyme N6-(dihydrolipoyl)lysine => Enzyme N6-(lipoyl)lysine. Enzyme N6-(dihydrolipoyl)lysine + NAD+ <=> Enzyme N6-(lipoyl)lysine + NADH + H+ (R07618, EC 1.8.1.4). Catalysed by dihydrolipoyl dehydrogenase: LF82_642, lpd (LF82_1218).
(R)-Methylmalonyl-CoA <=> Succinyl-CoA (R00833, EC 5.4.99.2). Catalysed by methylmalonyl-CoA mutase: LF82_453.
2-Methylbut-2-enoyl-CoA => (2S,3S)-3-Hydroxy-2-methylbutanoyl-CoA. (2S,3S)-3-Hydroxy-2-methylbutanoyl-CoA <=> 2-Methylbut-2-enoyl-CoA + H2O (R04204, EC 4.2.1.17). Catalysed by 3-hydroxyacyl-CoA dehydrogenase / enoyl-CoA hydratase / 3-hydroxybutyryl-CoA epimerase: fadJ (LF82_0619); 3-hydroxyacyl-CoA dehydrogenase / enoyl-CoA hydratase / 3-hydroxybutyryl-CoA epimerase / enoyl-CoA isomerase: fadB (LF82_0614).
(2S,3S)-3-Hydroxy-2-methylbutanoyl-CoA <=> 2-Methylacetoacetyl-CoA. (2S,3S)-3-Hydroxy-2-methylbutanoyl-CoA + NAD+ <=> 2-Methylacetoacetyl-CoA + NADH + H+ (R04203, EC 1.1.1.35). Catalysed by 3-hydroxyacyl-CoA dehydrogenase / enoyl-CoA hydratase / 3-hydroxybutyryl-CoA epimerase: fadJ; 3-hydroxyacyl-CoA dehydrogenase / enoyl-CoA hydratase / 3-hydroxybutyryl-CoA epimerase / enoyl-CoA isomerase: fadB.
2-Methylacetoacetyl-CoA => Propanoyl-CoA + Acetyl-CoA. Propanoyl-CoA + Acetyl-CoA <=> CoA + 2-Methylacetoacetyl-CoA (R00927, EC 2.3.1.16). Catalysed by acetyl-CoA acyltransferase: fadI (LF82_0618), fadA (LF82_0613).
Acetyl-CoA <=> Acetoacetyl-CoA. 2 Acetyl-CoA <=> CoA + Acetoacetyl-CoA (R00238, EC 2.3.1.16, 2.3.1.9). Catalysed by acetyl-CoA C-acetyltransferase: yqeF (LF82_3647), atoB (LF82_0186); acetyl-CoA acyltransferase: fadI, fadA.
2-Methylprop-2-enoyl-CoA => (S)-3-Hydroxyisobutyryl-CoA. 2-Methylprop-2-enoyl-CoA + H2O <=> (S)-3-Hydroxyisobutyryl-CoA (R04224, EC 4.2.1.17). Catalysed by 3-hydroxyacyl-CoA dehydrogenase / enoyl-CoA hydratase / 3-hydroxybutyryl-CoA epimerase: fadJ; 3-hydroxyacyl-CoA dehydrogenase / enoyl-CoA hydratase / 3-hydroxybutyryl-CoA epimerase / enoyl-CoA isomerase: fadB.
3-Methylcrotonyl-CoA <=> 3-Hydroxyisovaleryl-CoA. 3-Hydroxyisovaleryl-CoA <=> 3-Methylcrotonyl-CoA + H2O (R04137, EC 4.2.1.17). Catalysed by 3-hydroxyacyl-CoA dehydrogenase / enoyl-CoA hydratase / 3-hydroxybutyryl-CoA epimerase: fadJ; 3-hydroxyacyl-CoA dehydrogenase / enoyl-CoA hydratase / 3-hydroxybutyryl-CoA epimerase / enoyl-CoA isomerase: fadB.
L-Valine <=> 3-Methyl-2-oxobutanoic acid. L-Valine + 2-Oxoglutarate <=> 3-Methyl-2-oxobutanoic acid + L-Glutamate (R01214, EC 2.6.1.42). Catalysed by branched-chain amino acid aminotransferase: ilvE.
L-Isoleucine <=> (S)-3-Methyl-2-oxopentanoic acid. L-Isoleucine + 2-Oxoglutarate <=> (S)-3-Methyl-2-oxopentanoic acid + L-Glutamate (R02199, EC 2.6.1.42). Catalysed by branched-chain amino acid aminotransferase: ilvE.
L-3-Aminoisobutanoate <=> (S)-Methylmalonate semialdehyde. L-3-Aminoisobutanoate + 2-Oxoglutarate <=> (S)-Methylmalonate semialdehyde + L-Glutamate (R04188, EC 2.6.1.22). Catalysed by 4-aminobutyrate aminotransferase / (S)-3-amino-2-methylpropionate transaminase / 5-aminovalerate transaminase: gabT (LF82_0784).
